One subsystem of Model Exported from COBRA Toolbox (jensenlab/BacterAI), a genome-scale metabolic model of an organism or community that the file does not name: 9 reactions and 6 genes.
The model file names no subsystems; reactions are grouped by the subsystem or pathway that their identifiers have in BiGG, VMH, KEGG or MetaCyc, so a group may be only a fragment of its pathway.

reaction | equation | compartment | EC | gene rule | PMID
2-Amino-4-hydroxy-6-(erythro-1,2,3-trihydroxypropyl) | 3 H2O + 7,8-Dihydroneopterin 3-triphosphate → 3 Phosphate + 3 H+ + Dihydroneopterin | cytosol | 3.1.3.1 | SSA_Gap2 | -
2-Amino-4-hydroxy-6-(D-erythro-1,2,3-trihydroxypropyl)-7,8- | Dihydroneopterin → Glycolaldehyde + 6-hydroxymethyl dihydropterin | cytosol | 4.1.2.25 | SSA_0200 | -
ATP:2-amino-4-hydroxy-6-hydroxymethyl-7,8-dihydropteridine | ATP + 6-hydroxymethyl dihydropterin → AMP + H+ + 7,8-Dihydropterin pyrophosphate | cytosol | 2.7.6.3 | SSA_0200 | -
2-Amino-4-hydroxy-6-hydroxymethyl-7,8-dihydropteridine- | 4-Aminobenzoate + 7,8-Dihydropterin pyrophosphate → PPi + H+ + Dihydropteroate | cytosol | 2.5.1.15 | SSA_0197 | -
7,8-dihydropteroate:L-glutamate ligase (ADP-forming) | ATP + L-Glutamate + Dihydropteroate → ADP + Phosphate + H+ + Dihydrofolate | cytosol | 6.3.2.12, 6.3.2.17 | SSA_0198 or SSA_2237 | -
chorismate:L-glutamine aminotransferase | L-Glutamine + Chorismate ⇌ L-Glutamate + 4-Amino-4-deoxychorismate | cytosol | 2.6.1.85 | SSA_0413 | -
Tetrahydrofolate:L-glutamate gamma-ligase (ADP-forming) | ATP + L-Glutamate + Tetrahydrofolate → ADP + Phosphate + H+ + THF-L-glutamate | cytosol | 6.3.2.17 | SSA_0198 | -
Tetrahydrofolyl-[Glu](n):L-glutamate gamma-ligase (ADP-forming) | ATP + L-Glutamate + THF-L-glutamate → ADP + Phosphate + H+ + Tetrahydropteroyltri-L-glutamate | cytosol | 6.3.2.17 | SSA_0198 | -
4-amino-4-deoxychorismate pyruvate-lyase | 4-Amino-4-deoxychorismate → Pyruvate + H+ + 4-Aminobenzoate | cytosol | 4.1.3.38 | SSA_0413 | -

Subsystem: Folate biosynthesis